A KEGG organism pathway
Organism: Stygiolobus caldivivus (Prokaryotes > Archaea > Thermoproteota > Stygiolobus) (part 1 of 5)
The steps and any description are KEGG's general ones. This genome's genes are matched to them by orthology.

[Reaction sequence 1]
(1) Acetyl-CoA <=> Malonyl-CoA. ATP + Acetyl-CoA + HCO3- <=> ADP + Orthophosphate + Malonyl-CoA (R00742, EC 6.4.1.2). Catalysed by acetyl-CoA/propionyl-CoA carboxylase: KN1_17390; acetyl-CoA/propionyl-CoA carboxylase: KN1_17410; biotin carboxyl carrier protein: KN1_17400.
(2) Malonyl-CoA <=> 3-Oxopropanoate. 3-Oxopropanoate + CoA + NADP+ <=> Malonyl-CoA + NADPH + H+ (R00740, EC 1.2.1.75). Catalysed by malonyl-CoA/succinyl-CoA reductase (NADPH): KN1_05910.
(3) 3-Oxopropanoate <=> 3-Hydroxypropanoate. 3-Hydroxypropanoate + NADP+ <=> 3-Oxopropanoate + NADPH + H+ (R09289, EC 1.1.1.298). Catalysed by 3-hydroxypropionate dehydrogenase (NADP+): KN1_27070.
(4) 3-Hydroxypropanoate <=> 3-Hydroxypropionyl-CoA. 3-Hydroxypropionyl-CoA + Diphosphate + AMP <=> 3-Hydroxypropanoate + CoA + ATP (R09286, EC 6.2.1.36). Catalysed by 3-hydroxypropionyl-coenzyme A synthetase: KN1_22620.
(5) 3-Hydroxypropionyl-CoA <=> Propenoyl-CoA. 3-Hydroxypropionyl-CoA <=> Propenoyl-CoA + H2O (R03045, EC 4.2.1.116, 4.2.1.17). Catalysed by enoyl-CoA hydratase: KN1_09220; 3-hydroxypropionyl-coenzyme A dehydratase: KN1_27150.
(6) Propenoyl-CoA <=> Propanoyl-CoA. Propanoyl-CoA + NADP+ <=> Propenoyl-CoA + NADPH + H+ (R00919, EC 1.3.1.84). Catalysed by acryloyl-coenzyme A reductase: KN1_18030.
(7) Propanoyl-CoA <=> (S)-Methylmalonyl-CoA. ATP + Propanoyl-CoA + HCO3- <=> ADP + Orthophosphate + (S)-Methylmalonyl-CoA (R01859, EC 6.4.1.3). Catalysed by acetyl-CoA/propionyl-CoA carboxylase: KN1_17390; acetyl-CoA/propionyl-CoA carboxylase: KN1_17410; biotin carboxyl carrier protein: KN1_17400.
(8) (S)-Methylmalonyl-CoA <=> (R)-Methylmalonyl-CoA. (R)-Methylmalonyl-CoA <=> (S)-Methylmalonyl-CoA (R02765, EC 5.1.99.1). Catalysed by methylmalonyl-CoA/ethylmalonyl-CoA epimerase: KN1_08200.
(9) (R)-Methylmalonyl-CoA <=> Succinyl-CoA (R00833, EC 5.4.99.2). Catalysed by methylmalonyl-CoA mutase, N-terminal domain: KN1_08210; methylmalonyl-CoA mutase, C-terminal domain: KN1_05140.
(10) Succinyl-CoA <=> Succinate semialdehyde. Succinyl-CoA + NADPH + H+ <=> Succinate semialdehyde + NADP+ + CoA (R09280, EC 1.2.1.76). Catalysed by malonyl-CoA/succinyl-CoA reductase (NADPH): KN1_05910; succinyl-CoA reductase: KN1_13950.
(11) Succinate semialdehyde <=> 4-Hydroxybutanoic acid. 4-Hydroxybutanoic acid + NADP+ <=> Succinate semialdehyde + H+ + NADPH (R09281, EC 1.1.1.-). Catalysed by succinate semialdehyde reductase (NADPH): KN1_04810.
(12) 4-Hydroxybutanoic acid <=> 4-Hydroxybutyryl-CoA. 4-Hydroxybutanoic acid + ATP + CoA <=> 4-Hydroxybutyryl-CoA + AMP + Diphosphate (R09279, EC 6.2.1.40). Catalysed by 4-hydroxybutyrate---CoA ligase (AMP-forming): KN1_28400; 4-hydroxybutyrate---CoA ligase (AMP-forming): KN1_25190; 4-hydroxybutyrate---CoA ligase (AMP-forming): KN1_05110.
(13) 4-Hydroxybutyryl-CoA <=> Crotonoyl-CoA. 4-Hydroxybutyryl-CoA <=> Crotonoyl-CoA + H2O (R10782, EC 4.2.1.120). Catalysed by 4-hydroxybutyryl-CoA dehydratase / vinylacetyl-CoA-Delta-isomerase: KN1_05100.
(14) Crotonoyl-CoA <=> (S)-3-Hydroxybutanoyl-CoA. (S)-3-Hydroxybutanoyl-CoA <=> Crotonoyl-CoA + H2O (R03026, EC 4.2.1.17). Catalysed by enoyl-CoA hydratase: KN1_09220; enoyl-CoA hydratase / 3-hydroxyacyl-CoA dehydrogenase: KN1_05120.
(15) (S)-3-Hydroxybutanoyl-CoA <=> Acetoacetyl-CoA. (S)-3-Hydroxybutanoyl-CoA + NAD+ <=> Acetoacetyl-CoA + NADH + H+ (R01975, EC 1.1.1.35). Catalysed by enoyl-CoA hydratase / 3-hydroxyacyl-CoA dehydrogenase: KN1_05120.
(16) Acetoacetyl-CoA <=> Acetyl-CoA. 2 Acetyl-CoA <=> CoA + Acetoacetyl-CoA (R00238, EC 2.3.1.9). Catalysed by acetyl-CoA C-acetyltransferase: KN1_03100, KN1_09240, KN1_09720, KN1_09730, KN1_25790.

[Reaction sequence 2 (genes listed for only part of it)]
(1) Acetyl-CoA + Oxaloacetate <=> Citrate. Citrate + CoA <=> Acetyl-CoA + H2O + Oxaloacetate (R00351, EC 2.3.3.1, 2.3.3.5). Catalysed by citrate synthase: KN1_17470, KN1_22340.
(2) Citrate <=> Isocitrate. Citrate <=> cis-Aconitate + H2O (R01325, EC 4.2.1.3). Catalysed by aconitate hydratase: KN1_21830. Then: Isocitrate <=> cis-Aconitate + H2O (R01900, EC 4.2.1.3). Catalysed by aconitate hydratase: KN1_21830. Alternatively: Citrate <=> Isocitrate (R01324, EC 4.2.1.3). Catalysed by aconitate hydratase: KN1_21830.
(3) Isocitrate <=> 2-Oxoglutarate. Isocitrate + NADP+ <=> Oxalosuccinate + NADPH + H+ (R01899, EC 1.1.1.42). Catalysed by isocitrate dehydrogenase: KN1_05850. Then: Oxalosuccinate <=> 2-Oxoglutarate + CO2 (R00268, EC 1.1.1.42). Catalysed by isocitrate dehydrogenase: KN1_05850. Alternatively: Isocitrate + NADP+ <=> 2-Oxoglutarate + CO2 + NADPH + H+ (R00267, EC 1.1.1.42). Catalysed by isocitrate dehydrogenase: KN1_05850.
(4) 2-Oxoglutarate + Enzyme N6-(lipoyl)lysine => [Dihydrolipoyllysine-residue succinyltransferase] S-succinyldihydrolipoyllysine. Reaction R00621 then R03316 or R01700. No gene is listed for this step.
(5) [Dihydrolipoyllysine-residue succinyltransferase] S-succinyldihydrolipoyllysine => Succinyl-CoA + Enzyme N6-(dihydrolipoyl)lysine. Reaction R02570. No gene is listed for this step.
(6) Enzyme N6-(dihydrolipoyl)lysine <=> Enzyme N6-(lipoyl)lysine. Enzyme N6-(dihydrolipoyl)lysine + NAD+ <=> Enzyme N6-(lipoyl)lysine + NADH + H+ (R07618, EC 1.8.1.4). Catalysed by dihydrolipoyl dehydrogenase: KN1_03970, KN1_04140, KN1_23580, KN1_26850.
* Alternative to steps 4-5: 2-Oxoglutarate <=> Succinyl-CoA. 2 Reduced ferredoxin + Succinyl-CoA + CO2 + 2 H+ <=> 2 Oxidized ferredoxin + 2-Oxoglutarate + CoA (R01197, EC 1.2.7.11, 1.2.7.3). Catalysed by 2-oxoglutarate/2-oxoacid ferredoxin oxidoreductase subunit alpha: KN1_07340, KN1_16060; 2-oxoglutarate/2-oxoacid ferredoxin oxidoreductase subunit beta: KN1_07350, KN1_16050.
(7) Succinyl-CoA <=> Succinate. ATP + Succinate + CoA <=> ADP + Orthophosphate + Succinyl-CoA (R00405, EC 6.2.1.5). Catalysed by succinyl-CoA synthetase alpha subunit: KN1_15260; succinyl-CoA synthetase beta subunit: KN1_15250.
(8) Succinate <=> Fumarate. Quinone + Succinate <=> Hydroquinone + Fumarate (R02164, EC 1.3.5.1). Catalysed by succinate dehydrogenase flavoprotein subunit: KN1_02910; succinate dehydrogenase iron-sulfur subunit: KN1_02920; succinate dehydrogenase cytochrome b subunit: KN1_02930; succinate dehydrogenase subunit D: KN1_02940.
(9) Fumarate <=> (S)-Malate. (S)-Malate <=> Fumarate + H2O (R01082, EC 4.2.1.2). Catalysed by fumarate hydratase, class II: KN1_04500.
(10) (S)-Malate <=> Oxaloacetate. (S)-Malate + NAD+ <=> Oxaloacetate + NADH + H+ (R00342, EC 1.1.1.37). Catalysed by malate dehydrogenase: KN1_22300.

[Reaction sequence 3]
(1) ADP <=> dADP. dADP + Thioredoxin disulfide + H2O <=> Thioredoxin + ADP (R02017, EC 1.17.4.1). Catalysed by ribonucleoside-diphosphate reductase alpha chain: KN1_24720; ribonucleoside-diphosphate reductase beta chain: KN1_27350.
(2) dADP <=> dATP. ATP + dADP <=> ADP + dATP (R01137, EC 2.7.4.6). Catalysed by nucleoside-diphosphate kinase: KN1_18390.
(3) New starting compound: GDP <=> dGDP. dGDP + Thioredoxin disulfide + H2O <=> GDP + Thioredoxin (R02019, EC 1.17.4.1). Catalysed by ribonucleoside-diphosphate reductase alpha chain: KN1_24720; ribonucleoside-diphosphate reductase beta chain: KN1_27350.
(4) dGDP <=> dGTP. ATP + dGDP <=> ADP + dGTP (R01857, EC 2.7.4.6). Catalysed by nucleoside-diphosphate kinase: KN1_18390.
(5) New starting compound: CDP <=> dCDP. dCDP + Thioredoxin disulfide + H2O <=> Thioredoxin + CDP (R02024, EC 1.17.4.1). Catalysed by ribonucleoside-diphosphate reductase alpha chain: KN1_24720; ribonucleoside-diphosphate reductase beta chain: KN1_27350.
(6) dCDP <=> dCTP. ATP + dCDP <=> ADP + dCTP (R02326, EC 2.7.4.6). Catalysed by nucleoside-diphosphate kinase: KN1_18390.
(7) New starting compound: UDP <=> dUDP. dUDP + Thioredoxin disulfide + H2O <=> Thioredoxin + UDP (R02018, EC 1.17.4.1). Catalysed by ribonucleoside-diphosphate reductase alpha chain: KN1_24720; ribonucleoside-diphosphate reductase beta chain: KN1_27350.
(8) dUDP <=> dUTP. ATP + dUDP <=> ADP + dUTP (R02331, EC 2.7.4.6). Catalysed by nucleoside-diphosphate kinase: KN1_18390.

[Reaction sequence 4]
(1) D-Gluconic acid <=> 2-Dehydro-3-deoxy-D-gluconate. D-Gluconic acid <=> 2-Dehydro-3-deoxy-D-gluconate + H2O (R01538, EC 4.2.1.140). Catalysed by gluconate/galactonate dehydratase: KN1_06730.
(2) 2-Dehydro-3-deoxy-D-gluconate <=> 2-Dehydro-3-deoxy-6-phospho-D-gluconate. ATP + 2-Dehydro-3-deoxy-D-gluconate <=> ADP + 2-Dehydro-3-deoxy-6-phospho-D-gluconate (R01541, EC 2.7.1.178). Catalysed by 2-dehydro-3-deoxyglucono/galactono-kinase: KN1_14730.
(3) 2-Dehydro-3-deoxy-6-phospho-D-gluconate <=> D-Glyceraldehyde 3-phosphate + Pyruvate (R05605, EC 4.1.2.55). Catalysed by 2-dehydro-3-deoxy-phosphogluconate/2-dehydro-3-deoxy-6-phosphogalactonate aldolase: KN1_14740.
(4) New starting compound: D-Galactonate <=> 2-Dehydro-3-deoxy-D-galactonate. D-Galactonate <=> 2-Dehydro-3-deoxy-D-galactonate + H2O (R03033, EC 4.2.1.140, 4.2.1.6). Catalysed by galactonate dehydratase: KN1_13940; gluconate/galactonate dehydratase: KN1_06730.
(5) 2-Dehydro-3-deoxy-D-galactonate <=> 2-Dehydro-3-deoxy-6-phospho-D-galactonate. ATP + 2-Dehydro-3-deoxy-D-galactonate <=> ADP + 2-Dehydro-3-deoxy-6-phospho-D-galactonate (R03387, EC 2.7.1.178). Catalysed by 2-dehydro-3-deoxyglucono/galactono-kinase: KN1_14730.
(6) 2-Dehydro-3-deoxy-6-phospho-D-galactonate <=> D-Glyceraldehyde 3-phosphate. 2-Dehydro-3-deoxy-6-phospho-D-galactonate <=> Pyruvate + D-Glyceraldehyde 3-phosphate (R01064, EC 4.1.2.55). Catalysed by 2-dehydro-3-deoxy-phosphogluconate/2-dehydro-3-deoxy-6-phosphogalactonate aldolase: KN1_14740.
(7) D-Glyceraldehyde 3-phosphate <=> 3-Phospho-D-glycerate. D-Glyceraldehyde 3-phosphate + NADP+ + H2O <=> 3-Phospho-D-glycerate + NADPH + H+ (R01058, EC 1.2.1.90). Catalysed by glyceraldehyde-3-phosphate dehydrogenase [NAD(P)+]: KN1_14760. Alternatively: D-Glyceraldehyde 3-phosphate + NAD+ + H2O <=> 3-Phospho-D-glycerate + NADH + H+ (R10860, EC 1.2.1.90). Catalysed by glyceraldehyde-3-phosphate dehydrogenase [NAD(P)+]: KN1_14760.

[Reaction sequence 5]
(1) Glycerone phosphate <=> D-Glyceraldehyde 3-phosphate. D-Glyceraldehyde 3-phosphate <=> Glycerone phosphate (R01015, EC 5.3.1.1). Catalysed by triosephosphate isomerase (TIM): KN1_04560.
(2) D-Glyceraldehyde 3-phosphate <=> 3-Phospho-D-glyceroyl phosphate. D-Glyceraldehyde 3-phosphate + Orthophosphate + NAD+ <=> 3-Phospho-D-glyceroyl phosphate + NADH + H+ (R01061, EC 1.2.1.59). Catalysed by glyceraldehyde-3-phosphate dehydrogenase (NAD(P)+) (phosphorylating): KN1_25840. Alternatively: D-Glyceraldehyde 3-phosphate + Orthophosphate + NADP+ <=> 3-Phospho-D-glyceroyl phosphate + NADPH + H+ (R01063, EC 1.2.1.59). Catalysed by glyceraldehyde-3-phosphate dehydrogenase (NAD(P)+) (phosphorylating): KN1_25840.
(3) 3-Phospho-D-glyceroyl phosphate <=> 3-Phospho-D-glycerate. ATP + 3-Phospho-D-glycerate <=> ADP + 3-Phospho-D-glyceroyl phosphate (R01512, EC 2.7.2.3). Catalysed by phosphoglycerate kinase: KN1_25850.
(4) 3-Phospho-D-glycerate <=> 2-Phospho-D-glycerate. 2-Phospho-D-glycerate <=> 3-Phospho-D-glycerate (R01518, EC 5.4.2.11, 5.4.2.12). Catalysed by 2,3-bisphosphoglycerate-dependent phosphoglycerate mutase: KN1_05370; 2,3-bisphosphoglycerate-independent phosphoglycerate mutase: KN1_19960.
(5) 2-Phospho-D-glycerate <=> Phosphoenolpyruvate. 2-Phospho-D-glycerate <=> Phosphoenolpyruvate + H2O (R00658, EC 4.2.1.11). Catalysed by enolase 1/2/3: KN1_25340.
(6) Phosphoenolpyruvate <=> Pyruvate. ATP + Pyruvate <=> ADP + Phosphoenolpyruvate (R00200, EC 2.7.1.40). Catalysed by pyruvate kinase: KN1_27310.

[Reaction sequence 6]
(1) Acetyl-CoA <=> Acetoacetyl-CoA. Reaction R00238 (KN1_03100, KN1_09240, KN1_09720, KN1_09730, KN1_25790), as in step 16 of reaction sequence 1.
(2) Acetoacetyl-CoA + Acetyl-CoA <=> (S)-3-Hydroxy-3-methylglutaryl-CoA. (S)-3-Hydroxy-3-methylglutaryl-CoA + CoA <=> Acetyl-CoA + H2O + Acetoacetyl-CoA (R01978, EC 2.3.3.10). Catalysed by hydroxymethylglutaryl-CoA synthase: KN1_25780.
(3) (S)-3-Hydroxy-3-methylglutaryl-CoA <=> (R)-Mevalonate. (R)-Mevalonate + CoA + 2 NADP+ <=> (S)-3-Hydroxy-3-methylglutaryl-CoA + 2 NADPH + 2 H+ (R02082, EC 1.1.1.34). Catalysed by hydroxymethylglutaryl-CoA reductase (NADPH): KN1_25810.
(4) (R)-Mevalonate <=> (R)-5-Phosphomevalonate. ATP + (R)-Mevalonate <=> ADP + (R)-5-Phosphomevalonate (R02245, EC 2.7.1.36). Catalysed by mevalonate kinase: KN1_06010.
(5) (R)-5-Phosphomevalonate <=> (R)-5-Diphosphomevalonate. ATP + (R)-5-Phosphomevalonate <=> ADP + (R)-5-Diphosphomevalonate (R03245, EC 2.7.4.2). Catalysed by phosphomevalonate kinase: KN1_15050.
(6) (R)-5-Diphosphomevalonate <=> Isopentenyl diphosphate. ATP + (R)-5-Diphosphomevalonate <=> ADP + Orthophosphate + Isopentenyl diphosphate + CO2 (R01121, EC 4.1.1.33). Catalysed by diphosphomevalonate decarboxylase: KN1_15040.
(7) Isopentenyl diphosphate <=> Dimethylallyl diphosphate (R01123, EC 5.3.3.2). Catalysed by isopentenyl-diphosphate Delta-isomerase: KN1_04840.

[Reaction sequence 7 (genes listed for only part of it)]
(1) Oxaloacetate + Propanoyl-CoA <=> 2-Methylcitrate. 2-Methylcitrate + CoA <=> Propanoyl-CoA + Oxaloacetate + H2O (R00931, EC 2.3.3.5). Catalysed by 2-methylcitrate synthase: KN1_17470.
(2) 2-Methylcitrate <=> 2-Methyl-trans-aconitate. Reaction R11263. No gene is listed for this step.
(3) 2-Methyl-trans-aconitate <=> (Z)-But-2-ene-1,2,3-tricarboxylate. Reaction R11264. No gene is listed for this step.
* Alternative to steps 2-3: 2-Methylcitrate <=> (Z)-But-2-ene-1,2,3-tricarboxylate. 2-Methylcitrate <=> (Z)-But-2-ene-1,2,3-tricarboxylate + H2O (R04424, EC 4.2.1.79). Catalysed by 2-methylcitrate dehydratase: KN1_22310.
(4) (Z)-But-2-ene-1,2,3-tricarboxylate <=> (2S,3R)-3-Hydroxybutane-1,2,3-tricarboxylate. (2S,3R)-3-Hydroxybutane-1,2,3-tricarboxylate <=> (Z)-But-2-ene-1,2,3-tricarboxylate + H2O (R04425, EC 4.2.1.99). Catalysed by aconitate hydratase A / 2-methylisocitrate dehydratase: KN1_21830.
(5) (2S,3R)-3-Hydroxybutane-1,2,3-tricarboxylate <=> Succinate. (2S,3R)-3-Hydroxybutane-1,2,3-tricarboxylate <=> Pyruvate + Succinate (R00409, EC 4.1.3.30). Catalysed by methylisocitrate lyase: KN1_22320.
(6) Succinate <=> Fumarate. Reaction R02164 (KN1_02910, KN1_02920, KN1_02930, KN1_02940), as in step 8 of reaction sequence 2.
(7) Fumarate <=> (S)-Malate. Reaction R01082 (KN1_04500), as in step 9 of reaction sequence 2.
(8) (S)-Malate <=> Oxaloacetate. Reaction R00342 (KN1_22300), as in step 10 of reaction sequence 2.

[Reaction sequence 8]
(1) Chorismate <=> Anthranilate. Chorismate + Ammonia <=> Anthranilate + Pyruvate + H2O (R00985, EC 4.1.3.27). Catalysed by anthranilate synthase component I: KN1_25030; anthranilate synthase component II: KN1_25040. Alternatively: Chorismate + L-Glutamine <=> Anthranilate + Pyruvate + L-Glutamate (R00986, EC 4.1.3.27). Catalysed by anthranilate synthase component I: KN1_25030; anthranilate synthase component II: KN1_25040.
(2) Anthranilate <=> N-(5-Phospho-D-ribosyl)anthranilate. N-(5-Phospho-D-ribosyl)anthranilate + Diphosphate <=> Anthranilate + 5-Phospho-alpha-D-ribose 1-diphosphate (R01073, EC 2.4.2.18). Catalysed by anthranilate phosphoribosyltransferase: KN1_25010.
(3) N-(5-Phospho-D-ribosyl)anthranilate <=> 1-(2-Carboxyphenylamino)-1-deoxy-D-ribulose 5-phosphate (R03509, EC 5.3.1.24). Catalysed by phosphoribosylanthranilate isomerase: KN1_25020.
(4) 1-(2-Carboxyphenylamino)-1-deoxy-D-ribulose 5-phosphate <=> Indoleglycerol phosphate. 1-(2-Carboxyphenylamino)-1-deoxy-D-ribulose 5-phosphate <=> Indoleglycerol phosphate + CO2 + H2O (R03508, EC 4.1.1.48). Catalysed by indole-3-glycerol phosphate synthase: KN1_25050.
(5) Indoleglycerol phosphate <=> L-Tryptophan. L-Serine + Indoleglycerol phosphate <=> L-Tryptophan + D-Glyceraldehyde 3-phosphate + H2O (R02722, EC 4.2.1.20). Catalysed by tryptophan synthase alpha chain: KN1_25000; tryptophan synthase beta chain: KN1_24990.

[Reaction sequence 9]
(1) L-Glutamine <=> Carbamoyl phosphate. 2 ATP + L-Glutamine + HCO3- + H2O <=> 2 ADP + Orthophosphate + L-Glutamate + Carbamoyl phosphate (R00575, EC 6.3.5.5). Catalysed by carbamoyl-phosphate synthase large subunit: KN1_12850, KN1_27040; carbamoyl-phosphate synthase small subunit: KN1_27030.
(2) Carbamoyl phosphate <=> N-Carbamoyl-L-aspartate. Carbamoyl phosphate + L-Aspartate <=> Orthophosphate + N-Carbamoyl-L-aspartate (R01397, EC 2.1.3.2). Catalysed by aspartate carbamoyltransferase catalytic subunit: KN1_26780; aspartate carbamoyltransferase regulatory subunit: KN1_26770.
(3) N-Carbamoyl-L-aspartate <=> (S)-Dihydroorotate. (S)-Dihydroorotate + H2O <=> N-Carbamoyl-L-aspartate (R01993, EC 3.5.2.3). Catalysed by dihydroorotase: pyrC (KN1_26750).
(4) (S)-Dihydroorotate <=> Orotate. (S)-Dihydroorotate + Fumarate <=> Orotate + Succinate (R01867, EC 1.3.98.1). Catalysed by dihydroorotate dehydrogenase (fumarate): KN1_26740.
(5) Orotate + 5-Phospho-alpha-D-ribose 1-diphosphate <=> Orotidine 5'-phosphate. Orotidine 5'-phosphate + Diphosphate <=> Orotate + 5-Phospho-alpha-D-ribose 1-diphosphate (R01870, EC 2.4.2.10). Catalysed by orotate phosphoribosyltransferase: KN1_26790.
(6) Orotidine 5'-phosphate <=> UMP. Orotidine 5'-phosphate <=> UMP + CO2 (R00965, EC 4.1.1.23). Catalysed by orotidine-5'-phosphate decarboxylase: KN1_26800.

[Reaction sequence 10]
(1) L-Aspartate <=> 4-Phospho-L-aspartate. ATP + L-Aspartate <=> ADP + 4-Phospho-L-aspartate (R00480, EC 2.7.2.4). Catalysed by aspartate kinase: KN1_24910.
(2) 4-Phospho-L-aspartate <=> L-Aspartate 4-semialdehyde. L-Aspartate 4-semialdehyde + Orthophosphate + NADP+ <=> 4-Phospho-L-aspartate + NADPH + H+ (R02291, EC 1.2.1.11). Catalysed by aspartate-semialdehyde dehydrogenase: KN1_24900.
(3) L-Aspartate 4-semialdehyde <=> L-Homoserine. L-Homoserine + NAD+ <=> L-Aspartate 4-semialdehyde + NADH + H+ (R01773, EC 1.1.1.3). Catalysed by homoserine dehydrogenase: KN1_27180. Alternatively: L-Homoserine + NADP+ <=> L-Aspartate 4-semialdehyde + NADPH + H+ (R01775, EC 1.1.1.3). Catalysed by homoserine dehydrogenase: KN1_27180.
(4) L-Homoserine <=> O-Phospho-L-homoserine. ATP + L-Homoserine <=> ADP + O-Phospho-L-homoserine (R01771, EC 2.7.1.39). Catalysed by homoserine kinase: KN1_03010.
(5) O-Phospho-L-homoserine <=> L-Threonine. O-Phospho-L-homoserine + H2O <=> L-Threonine + Orthophosphate (R01466, EC 4.2.3.1). Catalysed by threonine synthase: KN1_02310, KN1_24920.

[Reaction sequence 11]
(1) L-2-Aminoadipate <=> LysW-gamma-L-alpha-aminoadipate. L-2-Aminoadipate + alpha-Aminoadipate carrier protein LysW + ATP <=> LysW-gamma-L-alpha-aminoadipate + ADP + Orthophosphate (R09775, EC 6.3.2.43). Catalysed by [lysine-biosynthesis-protein LysW]---L-2-aminoadipate ligase: KN1_18130.
(2) LysW-gamma-L-alpha-aminoadipate <=> LysW-gamma-L-alpha-aminoadipyl 6-phosphate. LysW-gamma-L-alpha-aminoadipate + ATP <=> LysW-gamma-L-alpha-aminoadipyl 6-phosphate + ADP (R09776, EC 2.7.2.17). Catalysed by [amino group carrier protein]-L-2-aminoadipate/L-glutamate 6-kinase: KN1_18160.
(3) LysW-gamma-L-alpha-aminoadipyl 6-phosphate <=> LysW-gamma-L-alpha-aminoadipate 6-semialdehyde. LysW-gamma-L-alpha-aminoadipyl 6-phosphate + NADPH + H+ <=> LysW-gamma-L-alpha-aminoadipate 6-semialdehyde + NADP+ + Orthophosphate (R09777, EC 1.2.1.103). Catalysed by [amino group carrier protein]-6-phospho-L-2-aminoadipate/5-phospho-L-glutamate reductase: KN1_18170.
(4) LysW-gamma-L-alpha-aminoadipate 6-semialdehyde <=> LysW-gamma-L-lysine. LysW-gamma-L-alpha-aminoadipate 6-semialdehyde + L-Glutamate <=> LysW-gamma-L-lysine + 2-Oxoglutarate (R09778, EC 2.6.1.118). Catalysed by [amino-group carrier protein]-gamma-(L-lysyl/L-ornithyl)-L-glutamate aminotransferase: KN1_18120.
(5) LysW-gamma-L-lysine <=> L-Lysine. LysW-gamma-L-lysine + H2O <=> L-Lysine + alpha-Aminoadipate carrier protein LysW (R09779, EC 3.5.1.130). Catalysed by [amino group carrier protein]-lysine/ornithine hydrolase: KN1_18110.

[Reaction sequence 12]
(1) UMP <=> UDP. ATP + UMP <=> ADP + UDP (R00158, EC 2.7.4.22). Catalysed by uridylate kinase: KN1_24480.
(2) UDP <=> UTP. ATP + UDP <=> ADP + UTP (R00156, EC 2.7.4.6). Catalysed by nucleoside-diphosphate kinase: KN1_18390.
(3) UTP <=> CTP. ATP + UTP + Ammonia <=> ADP + Orthophosphate + CTP (R00571, EC 6.3.4.2). Catalysed by CTP synthase: pyrG (KN1_17000). Alternatively: ATP + UTP + L-Glutamine + H2O <=> ADP + Orthophosphate + CTP + L-Glutamate (R00573, EC 6.3.4.2). Catalysed by CTP synthase: pyrG.
(4) CTP <=> CDP. ATP + CDP <=> ADP + CTP (R00570, EC 2.7.4.6). Catalysed by nucleoside-diphosphate kinase: KN1_18390.

[Reaction sequence 13]
(1) D-Gluconic acid <=> 2-Dehydro-3-deoxy-D-gluconate. Reaction R01538 (KN1_06730), as in step 1 of reaction sequence 4.
(2) 2-Dehydro-3-deoxy-D-gluconate <=> D-Glyceraldehyde + Pyruvate (R08570, EC 4.1.2.55). Catalysed by 2-dehydro-3-deoxy-phosphogluconate/2-dehydro-3-deoxy-6-phosphogalactonate aldolase: KN1_14740.
(3) New starting compound: D-Galactonate <=> 2-Dehydro-3-deoxy-D-galactonate. Reaction R03033 (KN1_13940, KN1_06730), as in step 4 of reaction sequence 4.
(4) 2-Dehydro-3-deoxy-D-galactonate <=> D-Glyceraldehyde + Pyruvate. 2-Dehydro-3-deoxy-D-galactonate <=> Pyruvate + D-Glyceraldehyde (R10616, EC 4.1.2.55). Catalysed by 2-dehydro-3-deoxy-phosphogluconate/2-dehydro-3-deoxy-6-phosphogalactonate aldolase: KN1_14740.
(5) D-Glyceraldehyde <=> D-Glycerate. D-Glyceraldehyde + H2O + Acceptor <=> D-Glycerate + Reduced acceptor (R10324, EC 1.2.99.8). Catalysed by glyceraldehyde dehydrogenase large subunit: KN1_14610; glyceraldehyde dehydrogenase medium subunit: KN1_14630; glyceraldehyde dehydrogenase small subunit: KN1_14620.

[Reaction sequence 14]
(1) L-Glutamate <=> LysW-L-glutamate. L-Glutamate + alpha-Aminoadipate carrier protein LysW + ATP <=> LysW-L-glutamate + ADP + Orthophosphate (R10929, EC 6.3.2.60). Catalysed by glutamate---[amino group carrier protein] ligase: KN1_27050.
(2) LysW-L-glutamate <=> LysW-L-glutamyl 5-phosphate. LysW-L-glutamate + ATP <=> LysW-L-glutamyl 5-phosphate + ADP (R10930, EC 2.7.2.19). Catalysed by [amino group carrier protein]-L-2-aminoadipate/L-glutamate 6-kinase: KN1_18160.
(3) LysW-L-glutamyl 5-phosphate <=> LysW-L-glutamate 5-semialdehyde. LysW-L-glutamyl 5-phosphate + NADPH + H+ <=> LysW-L-glutamate 5-semialdehyde + NADP+ + Orthophosphate (R10931, EC 1.2.1.106). Catalysed by [amino group carrier protein]-6-phospho-L-2-aminoadipate/5-phospho-L-glutamate reductase: KN1_18170.
(4) LysW-L-glutamate 5-semialdehyde <=> LysW-L-ornithine. LysW-L-glutamate 5-semialdehyde + L-Glutamate <=> LysW-L-ornithine + 2-Oxoglutarate (R10932, EC 2.6.1.-). Catalysed by [amino-group carrier protein]-gamma-(L-lysyl/L-ornithyl)-L-glutamate aminotransferase: KN1_18120.
(5) LysW-L-ornithine <=> L-Ornithine. LysW-L-ornithine + H2O <=> L-Ornithine + alpha-Aminoadipate carrier protein LysW (R10933, EC 3.5.1.132). Catalysed by [amino group carrier protein]-lysine/ornithine hydrolase: KN1_18110.

[Reaction sequence 15]
(1) GTP <=> (8S)-3',8-Cyclo-7,8-dihydroguanosine 5'-triphosphate. GTP + S-Adenosyl-L-methionine + Reduced acceptor <=> (8S)-3',8-Cyclo-7,8-dihydroguanosine 5'-triphosphate + 5'-Deoxyadenosine + L-Methionine + Acceptor (R09394, EC 4.1.99.22). Catalysed by GTP 3',8-cyclase: KN1_20840.
(2) (8S)-3',8-Cyclo-7,8-dihydroguanosine 5'-triphosphate <=> Precursor Z. (8S)-3',8-Cyclo-7,8-dihydroguanosine 5'-triphosphate + H2O <=> Precursor Z + Diphosphate (R11372, EC 4.6.1.17). Catalysed by cyclic pyranopterin monophosphate synthase: KN1_17960.
(3) Precursor Z <=> Molybdopterin. Precursor Z + 2 Thiocarboxy-[sulfur-carrier protein] <=> Molybdopterin + 2 Sulfur-carrier protein (R09395, EC 2.8.1.12). Catalysed by MoaE-MoaD fusion protein: KN1_03230.
(4) Molybdopterin <=> Adenylated molybdopterin. ATP + Molybdopterin <=> Diphosphate + Adenylated molybdopterin (R09726, EC 2.7.7.75). Catalysed by molybdopterin adenylyltransferase: KN1_07200.
(5) Adenylated molybdopterin <=> Molybdoenzyme molybdenum cofactor. Adenylated molybdopterin + Molybdate <=> Molybdoenzyme molybdenum cofactor + AMP + H2O (R09735, EC 2.10.1.1). Catalysed by molybdopterin molybdotransferase: KN1_03000, KN1_04690.

[Reaction sequence 16 (genes listed for only part of it)]
(1) Glycine + NAD+ <=> ADP-5-ethyl-4-methylthiazole-2-carboxylate. NAD+ + Glycine + Hydrogen sulfide <=> Nicotinamide + ADP-5-ethyl-4-methylthiazole-2-carboxylate + 3 H2O (R12026, EC 2.4.2.59). Catalysed by sulfide-dependent adenosine diphosphate thiazole synthase: KN1_20130.
(2) ADP-5-ethyl-4-methylthiazole-2-carboxylate <=> 2-(2-Carboxy-4-methylthiazol-5-yl)ethyl phosphate. Reaction R10711. No gene is listed for this step.
(3) New starting compound: Aminoimidazole ribotide <=> 4-Amino-2-methyl-5-(phosphooxymethyl)pyrimidine. Aminoimidazole ribotide + S-Adenosyl-L-methionine <=> 4-Amino-2-methyl-5-(phosphooxymethyl)pyrimidine + 5'-Deoxyadenosine + L-Methionine + Formate + CO (R03472, EC 4.1.99.17). Catalysed by phosphomethylpyrimidine synthase: KN1_03930.
(4) 4-Amino-2-methyl-5-(phosphooxymethyl)pyrimidine <=> 4-Amino-5-hydroxymethyl-2-methylpyrimidine diphosphate. ATP + 4-Amino-2-methyl-5-(phosphooxymethyl)pyrimidine <=> ADP + 4-Amino-5-hydroxymethyl-2-methylpyrimidine diphosphate (R04509, EC 2.7.4.7). Catalysed by hydroxymethylpyrimidine kinase / phosphomethylpyrimidine kinase / thiamine-phosphate diphosphorylase: KN1_03220.
(5) 4-Amino-5-hydroxymethyl-2-methylpyrimidine diphosphate + 2-(2-Carboxy-4-methylthiazol-5-yl)ethyl phosphate <=> Thiamin monophosphate. 4-Amino-5-hydroxymethyl-2-methylpyrimidine diphosphate + 2-(2-Carboxy-4-methylthiazol-5-yl)ethyl phosphate <=> Thiamin monophosphate + Diphosphate + CO2 (R10712, EC 2.5.1.3). Catalysed by hydroxymethylpyrimidine kinase / phosphomethylpyrimidine kinase / thiamine-phosphate diphosphorylase: KN1_03220; thiamine-phosphate diphosphorylase: KN1_06220.
(6) Thiamin monophosphate <=> Thiamin diphosphate. ATP + Thiamin monophosphate <=> ADP + Thiamin diphosphate (R00617, EC 2.7.4.16). Catalysed by thiamine-monophosphate kinase: KN1_18490.

[Reaction sequence 17]
(1) D-Fructose 6-phosphate <=> D-Glucosamine 6-phosphate. L-Glutamine + D-Fructose 6-phosphate <=> L-Glutamate + D-Glucosamine 6-phosphate (R00768, EC 2.6.1.16). Catalysed by glutamine---fructose-6-phosphate transaminase (isomerizing): KN1_06020, KN1_12520.
(2) D-Glucosamine 6-phosphate <=> D-Galactosamine 6-phosphate (R12220, EC 5.1.3.42). Catalysed by D-glucosamine-6-phosphate 4-epimerase: KN1_07900.
(3) D-Galactosamine 6-phosphate <=> alpha-D-Galactosamine 1-phosphate (R12221, EC 5.4.2.13). Catalysed by phosphogalactosamine/phosphoglucosamine mutase: KN1_17050.

This pathway is Metabolic pathways - Stygiolobus caldivivus.
KEGG pathway csty01100
Class: Pathway map
